Pathway: Flagellar assembly - Treponema sp. OMZ 803
KEGG pathway trp02040
Organism: Treponema sp. OMZ 803 (Prokaryotes > Bacteria > Spirochaetota > Treponema)
Projected from a reference pathway through KEGG orthologs, so not all of it need apply to this organism.
Only part of this genome's gene assignments is listed here.
Class: Cellular Processes > Cell motility

Genes:
- flgB (ABH09_05015): flagellar basal-body rod protein FlgB [K02387]
- flgC (ABH09_05010): flagellar basal-body rod protein FlgC [K02388]
- flgD (ABH09_03805): flagellar basal-body rod modification protein FlgD [K02389]
- flgE (ABH09_03810): flagellar hook protein FlgE [K02390]
- flgF (ABH09_03195): flagellar basal-body rod protein FlgF [K02391]
- flgG (ABH09_03200): flagellar basal-body rod protein FlgG [K02392]
- flgK (ABH09_03175): flagellar hook-associated protein 1 [K02396]
- flhA (ABH09_03870): flagellar biosynthesis protein FlhA [K02400]
- flhB (ABH09_03865): flagellar biosynthesis protein FlhB [K02401]
- whiG (ABH09_00770): RNA polymerase sigma factor FliA [K02405]
- fliD (ABH09_12090): flagellar hook-associated protein 2 [K02407]
- fliE (ABH09_05005): flagellar hook-basal body complex protein FliE [K02408]
- fliF (ABH09_05000): flagellar M-ring protein FliF [K02409]
- fliI (ABH09_04985): flagellum-specific ATP synthase [K02412; EC 7.4.2.8]
- fliJ (ABH09_04980): flagellar protein FliJ [K02413]
- ABH09_03800: flagellar hook-length control protein FliK [K02414]
- fliM (ABH09_03835): flagellar motor switch protein FliM [K02416]
- fliN (ABH09_03840): flagellar motor switch protein FliN [K02417]
- fliP (ABH09_03850): flagellar biosynthesis protein FliP [K02419]
- fliQ (ABH09_03855): flagellar biosynthesis protein FliQ [K02420]
- fliR (ABH09_03860): flagellar biosynthesis protein FliR [K02421]
- fliS (ABH09_03420): flagellar secretion chaperone FliS [K02422]
- motB (ABH09_03825): chemotaxis protein MotB [K02557]
- rpoN (ABH09_12330): RNA polymerase sigma-54 factor [K03092]
